One subsystem of AGORA2 Streptococcus downei MFe28, a genome-scale metabolic model of Streptococcus downei MFe28, version 2.01: 5 reactions and 8 genes.

reaction | equation | compartment | EC | gene rule | PMID
acetolactate decarboxylase | (S)-2-Acetolactate + H+ → (R)-Acetoin + CO2 | cytosol | 4.1.1.5 | Streptococcus_downei_MFe28__.RAST.CDS.1690 | -
acetoin dehydrogenase complex | (R)-Acetoin + CoA + NAD+ ⇌ Acetaldehyde + Acetyl-CoA + H+ + NADH | cytosol | 2.3.1.190 | Streptococcus_downei_MFe28__.RAST.CDS.1050 and Streptococcus_downei_MFe28__.RAST.CDS.1048 and Streptococcus_downei_MFe28__.RAST.CDS.1049 and Streptococcus_downei_MFe28__.RAST.CDS.1047 | -
acyl-CoA dehydrogenase (butanoyl-CoA) | crotonoyl-CoA(4-) + H+ + NADH ⇌ Butanoyl-CoA + NAD+ | cytosol | 1.3.8.1 | Streptococcus_downei_MFe28__.RAST.CDS.290 | -
(S,S)-Butane-2,3-diol:NAD+ oxidoreductase | (S,S)-2,3-Butanediol + NAD+ ⇌ (S)-Acetoin + H+ + NADH | cytosol | 1.1.1.76 | Streptococcus_downei_MFe28__.RAST.CDS.468 | -
succinate-semialdehyde dehydrogenase (NAD), reversible | H2O + NAD+ + Succinic semialdehyde ⇌ 2 H+ + NADH + Succinate | cytosol | 1.2.1.16, 1.2.1.24 | Streptococcus_downei_MFe28__.RAST.CDS.455 | -

Genes: Streptococcus_downei_MFe28__.RAST.CDS.1690, Streptococcus_downei_MFe28__.RAST.CDS.290, Streptococcus_downei_MFe28__.RAST.CDS.1050, Streptococcus_downei_MFe28__.RAST.CDS.1048, Streptococcus_downei_MFe28__.RAST.CDS.1049, Streptococcus_downei_MFe28__.RAST.CDS.1047, Streptococcus_downei_MFe28__.RAST.CDS.468, Streptococcus_downei_MFe28__.RAST.CDS.455

Subsystem: Butanoate metabolism